Chlorocyclohexane and chlorobenzene degradation - Arthrobacter sp. UKPF54-2
KEGG pathway artu00361
Organism: Arthrobacter sp. UKPF54-2 (Prokaryotes > Bacteria > Actinomycetota > Arthrobacter)
The steps and any description are KEGG's general ones. This genome's genes are matched to them by orthology.
Only part of this genome's gene assignments is listed here.
Class: Metabolism > Xenobiotics biodegradation and metabolism

Reactions:
2,5-Dichloro-carboxymethylenebut-2-en-4-olide => 2,5-Dichloro-4-oxohex-2-enedioate. 2,5-Dichloro-carboxymethylenebut-2-en-4-olide + H2O <=> 2,5-Dichloro-4-oxohex-2-enedioate (R06835, EC 3.1.1.45). Catalysed by carboxymethylenebutenolidase: E7Y32_03265.
cis-2-Chloro-4-carboxymethylenebut-2-en-1,4-olide => 2-Chloromaleylacetate. cis-2-Chloro-4-carboxymethylenebut-2-en-1,4-olide + H2O <=> 2-Chloromaleylacetate (R05511, EC 3.1.1.45). Catalysed by carboxymethylenebutenolidase: E7Y32_03265.
trans-4-Carboxymethylenebut-2-en-4-olide => 2-Maleylacetate. trans-4-Carboxymethylenebut-2-en-4-olide + H2O <=> 2-Maleylacetate (R06838, EC 3.1.1.45). Catalysed by carboxymethylenebutenolidase: E7Y32_03265.
4-Chlorocatechol => 3-Chloro-cis,cis-muconate. 4-Chlorocatechol + Oxygen <=> 3-Chloro-cis,cis-muconate (R04258, EC 1.13.11.1). Catalysed by catechol 1,2-dioxygenase: catA (E7Y32_05880).
cis-4-Carboxymethylenebut-2-en-4-olide => 2-Maleylacetate. cis-4-Carboxymethylenebut-2-en-4-olide + H2O <=> 2-Maleylacetate (R03893, EC 3.1.1.45). Catalysed by carboxymethylenebutenolidase: E7Y32_03265.
Protoanemonin => cis-Acetylacrylate. Protoanemonin + H2O <=> cis-Acetylacrylate (R05510, EC 3.1.1.45). Catalysed by carboxymethylenebutenolidase: E7Y32_03265.
Tetrachlorocatechol => Tetrachloro-cis,cis-muconate. Tetrachlorocatechol + Oxygen <=> Tetrachloro-cis,cis-muconate (R09134, EC 1.13.11.1). Catalysed by catechol 1,2-dioxygenase: catA.
2,3,5-Trichlorodienelactone => 2,3,5-Trichloromaleylacetate. 2,3,5-Trichlorodienelactone + H2O <=> 2,3,5-Trichloromaleylacetate (R09136, EC 3.1.1.45). Catalysed by carboxymethylenebutenolidase: E7Y32_03265.
